A KEGG organism pathway
Organism: Staphylococcus pseudintermedius ED99 (Prokaryotes > Bacteria > Bacilli > Staphylococcus)
Projected from a reference pathway through KEGG orthologs, so not all of it need apply to this organism.

## Reaction sequence 1 (genes listed for only part of it)
1. GTP => Formamidopyrimidine nucleoside triphosphate. GTP + H2O <=> Formamidopyrimidine nucleoside triphosphate (R00428, EC 3.5.4.16). Catalysed by GTP cyclohydrolase IB: SPSE_2220.
2. Formamidopyrimidine nucleoside triphosphate => 2,5-Diaminopyrimidine nucleoside triphosphate. Formamidopyrimidine nucleoside triphosphate + H2O <=> 2,5-Diaminopyrimidine nucleoside triphosphate + Formate (R05046, EC 3.5.4.16). Catalysed by GTP cyclohydrolase IB: SPSE_2220.
3. 2,5-Diaminopyrimidine nucleoside triphosphate <=> 2,5-Diamino-6-(5'-triphosphoryl-3',4'-trihydroxy-2'-oxopentyl)-amino-4-oxopyrimidine (R05048, EC 3.5.4.16). Catalysed by GTP cyclohydrolase IB: SPSE_2220.
4. 2,5-Diamino-6-(5'-triphosphoryl-3',4'-trihydroxy-2'-oxopentyl)-amino-4-oxopyrimidine => 7,8-Dihydroneopterin 3'-triphosphate. 7,8-Dihydroneopterin 3'-triphosphate + H2O <=> 2,5-Diamino-6-(5'-triphosphoryl-3',4'-trihydroxy-2'-oxopentyl)-amino-4-oxopyrimidine (R04639, EC 3.5.4.16). Catalysed by GTP cyclohydrolase IB: SPSE_2220.
5. 7,8-Dihydroneopterin 3'-triphosphate => Dihydroneopterin phosphate. Reaction R04638. No gene is listed for this step.
6. Dihydroneopterin phosphate => 7,8-Dihydroneopterin. Reaction R04621. No gene is listed for this step.
- Alternative to steps 5-6: 7,8-Dihydroneopterin 3'-triphosphate => 7,8-Dihydroneopterin. 7,8-Dihydroneopterin 3'-triphosphate + 3 H2O <=> 7,8-Dihydroneopterin + 3 Orthophosphate (R04620, EC 3.1.3.1). Catalysed by alkaline phosphatase: phoB (SPSE_0233).
7. 7,8-Dihydroneopterin => 6-(Hydroxymethyl)-7,8-dihydropterin. 7,8-Dihydroneopterin <=> Glycolaldehyde + 6-(Hydroxymethyl)-7,8-dihydropterin (R03504, EC 4.1.2.25). Catalysed by 7,8-dihydroneopterin aldolase/epimerase/oxygenase: folB (SPSE_2296).
8. 6-(Hydroxymethyl)-7,8-dihydropterin => 6-Hydroxymethyl-7,8-dihydropterin diphosphate. ATP + 6-(Hydroxymethyl)-7,8-dihydropterin <=> AMP + 6-Hydroxymethyl-7,8-dihydropterin diphosphate (R03503, EC 2.7.6.3). Catalysed by 2-amino-4-hydroxy-6-hydroxymethyldihydropteridine diphosphokinase: folK (SPSE_2295).
9. From the product of step 7: 6-(Hydroxymethyl)-7,8-dihydropterin => Dihydropteroate. 6-(Hydroxymethyl)-7,8-dihydropterin + 4-Aminobenzoate <=> Dihydropteroate + H2O (R03066, EC 2.5.1.15). Catalysed by dihydropteroate synthase: folP (SPSE_2297).
10. From the product of step 8: 6-Hydroxymethyl-7,8-dihydropterin diphosphate => Dihydropteroate. 6-Hydroxymethyl-7,8-dihydropterin diphosphate + 4-Aminobenzoate <=> Diphosphate + Dihydropteroate (R03067, EC 2.5.1.15). Catalysed by dihydropteroate synthase: folP.
11. Dihydropteroate => Dihydrofolate. ATP + Dihydropteroate + L-Glutamate <=> ADP + Orthophosphate + Dihydrofolate (R02237, EC 6.3.2.12, 6.3.2.17). Catalysed by dihydrofolate synthase / folylpolyglutamate synthase: folC (SPSE_1140).
12. Dihydrofolate <=> Tetrahydrofolate. Tetrahydrofolate + NAD+ <=> Dihydrofolate + NADH + H+ (R00936, EC 1.5.1.3). Catalysed by dihydrofolate reductase: folA (SPSE_1360). Alternatively: Tetrahydrofolate + NADP+ <=> Dihydrofolate + NADPH + H+ (R00939, EC 1.5.1.3). Catalysed by dihydrofolate reductase: folA.

## Reaction sequence 2
1. GTP => Formamidopyrimidine nucleoside triphosphate. Reaction R00428 (SPSE_2220), as in step 1 of reaction sequence 1.
2. Formamidopyrimidine nucleoside triphosphate => 2,5-Diaminopyrimidine nucleoside triphosphate. Reaction R05046 (SPSE_2220), as in step 2 of reaction sequence 1.
3. 2,5-Diaminopyrimidine nucleoside triphosphate => 2,5-Diamino-6-(5'-triphosphoryl-3',4'-trihydroxy-2'-oxopentyl)-amino-4-oxopyrimidine. Reaction R05048 (SPSE_2220), as in step 3 of reaction sequence 1.
4. 2,5-Diamino-6-(5'-triphosphoryl-3',4'-trihydroxy-2'-oxopentyl)-amino-4-oxopyrimidine => 7,8-Dihydroneopterin 3'-triphosphate. Reaction R04639 (SPSE_2220), as in step 4 of reaction sequence 1.
5. 7,8-Dihydroneopterin 3'-triphosphate => 6-Carboxy-5,6,7,8-tetrahydropterin. 7,8-Dihydroneopterin 3'-triphosphate + H2O <=> 6-Carboxy-5,6,7,8-tetrahydropterin + Acetaldehyde + Triphosphate (R09959, EC 4.1.2.50). Catalysed by 6-pyruvoyltetrahydropterin/6-carboxytetrahydropterin synthase: SPSE_0343, SPSE_2034.
6. 6-Carboxy-5,6,7,8-tetrahydropterin => 7-Carboxy-7-carbaguanine. 6-Carboxy-5,6,7,8-tetrahydropterin <=> 7-Carboxy-7-carbaguanine + Ammonia (R10002, EC 4.3.99.3). Catalysed by 7-carboxy-7-deazaguanine synthase: queE (SPSE_2035).
7. 7-Carboxy-7-carbaguanine => 7-Cyano-7-carbaguanine. 2 ATP + Ammonia + 7-Carboxy-7-carbaguanine <=> 2 AMP + 2 Diphosphate + 7-Cyano-7-carbaguanine (R09978, EC 6.3.4.20). Catalysed by 7-cyano-7-deazaguanine synthase: queC (SPSE_2033).
8. 7-Cyano-7-carbaguanine => 7-Aminomethyl-7-carbaguanine. 7-Aminomethyl-7-carbaguanine + 2 NADP+ <=> 7-Cyano-7-carbaguanine + 2 NADPH + 2 H+ (R07605, EC 1.7.1.13). Catalysed by 7-cyano-7-deazaguanine reductase: queF (SPSE_2005).

## Reaction sequence 3
1. GTP => (8S)-3',8-Cyclo-7,8-dihydroguanosine 5'-triphosphate. GTP + S-Adenosyl-L-methionine + Reduced acceptor <=> (8S)-3',8-Cyclo-7,8-dihydroguanosine 5'-triphosphate + 5'-Deoxyadenosine + L-Methionine + Acceptor (R09394, EC 4.1.99.22). Catalysed by GTP 3',8-cyclase: moaA (SPSE_0554).
2. (8S)-3',8-Cyclo-7,8-dihydroguanosine 5'-triphosphate => Precursor Z. (8S)-3',8-Cyclo-7,8-dihydroguanosine 5'-triphosphate + H2O <=> Precursor Z + Diphosphate (R11372, EC 4.6.1.17). Catalysed by cyclic pyranopterin monophosphate synthase: moaC (SPSE_0548).
3. Precursor Z => Molybdopterin. Precursor Z + 2 Thiocarboxy-[sulfur-carrier protein] <=> Molybdopterin + 2 Sulfur-carrier protein (R09395, EC 2.8.1.12). Catalysed by molybdopterin synthase catalytic subunit: moaE (SPSE_0551).
4. Molybdopterin => Adenylated molybdopterin. ATP + Molybdopterin <=> Diphosphate + Adenylated molybdopterin (R09726, EC 2.7.7.75). Catalysed by molybdopterin adenylyltransferase: moaB (SPSE_0547).
5. Adenylated molybdopterin => Molybdoenzyme molybdenum cofactor. Adenylated molybdopterin + Molybdate <=> Molybdoenzyme molybdenum cofactor + AMP + H2O (R09735, EC 2.10.1.1). Catalysed by molybdopterin molybdotransferase: moeA (SPSE_0549).

## Further reactions
- GTP => 2,5-Diamino-6-(5-phospho-D-ribosylamino)pyrimidin-4(3H)-one. GTP + 4 H2O <=> Formate + 2,5-Diamino-6-(5-phospho-D-ribosylamino)pyrimidin-4(3H)-one + 2 Orthophosphate (R00425, EC 3.5.4.25). Catalysed by 3,4-dihydroxy 2-butanone 4-phosphate synthase / GTP cyclohydrolase II: ribA (SPSE_1024).
- 7,8-Dihydroneopterin 3'-triphosphate => 6-Pyruvoyltetrahydropterin. 7,8-Dihydroneopterin 3'-triphosphate <=> 6-Pyruvoyltetrahydropterin + Triphosphate (R04286, EC 4.2.3.12). Catalysed by 6-pyruvoyltetrahydropterin/6-carboxytetrahydropterin synthase: SPSE_0343, SPSE_2034.
- 7,8-Dihydroneopterin => 7,8-Dihydroxanthopterin. 7,8-Dihydroneopterin + Oxygen <=> 7,8-Dihydroxanthopterin + Formate + Glycolaldehyde (R11037, EC 1.13.11.81). Catalysed by 7,8-dihydroneopterin aldolase/epimerase/oxygenase: folB.
- 7,8-Dihydroneopterin <=> 7,8-Dihydromonapterin (R11073, EC 5.1.99.8). Catalysed by 7,8-dihydroneopterin aldolase/epimerase/oxygenase: folB.
- Dihydrofolate <=> Folate. Dihydrofolate + NAD+ <=> Folate + NADH + H+ (R02235, EC 1.5.1.3). Catalysed by dihydrofolate reductase: folA.
- Folate => Tetrahydrofolate. Tetrahydrofolate + 2 NAD+ <=> Folate + 2 NADH + 2 H+ (R00937, EC 1.5.1.3). Catalysed by dihydrofolate reductase: folA.
- Tetrahydrofolate <=> THF-L-glutamate. ATP + Tetrahydrofolate + L-Glutamate <=> ADP + Orthophosphate + THF-L-glutamate (R00942, EC 6.3.2.17). Catalysed by dihydrofolate synthase / folylpolyglutamate synthase: folC.
- Folate => Tetrahydrofolate. Tetrahydrofolate + 2 NADP+ <=> Folate + 2 NADPH + 2 H+ (R00940, EC 1.5.1.3). Catalysed by dihydrofolate reductase: folA.
- Dihydrofolate <=> Folate. Dihydrofolate + NADP+ <=> Folate + NADPH + H+ (R02236, EC 1.5.1.3). Catalysed by dihydrofolate reductase: folA.
- 7,8-Dihydrobiopterin => Tetrahydrobiopterin. Tetrahydrobiopterin + NADP+ <=> 7,8-Dihydrobiopterin + NADPH + H+ (R11765, EC 1.5.1.3). Catalysed by dihydrofolate reductase: folA.
- Molybdoenzyme molybdenum cofactor => Guanylyl molybdenum cofactor. Molybdoenzyme molybdenum cofactor + GTP <=> Guanylyl molybdenum cofactor + Diphosphate (R11581, EC 2.7.7.77). Catalysed by molybdenum cofactor guanylyltransferase: mobA (SPSE_0553).
- Chorismate => 4-Amino-4-deoxychorismate. Chorismate + L-Glutamine <=> 4-Amino-4-deoxychorismate + L-Glutamate (R01716, EC 2.6.1.85). Catalysed by para-aminobenzoate synthetase component II: pabA (SPSE_2031); para-aminobenzoate synthetase component I: pabB (SPSE_2030).
- THF-polyglutamate <=> THF-polyglutamate. ATP + THF-polyglutamate(n) + L-Glutamate <=> ADP + Orthophosphate + THF-polyglutamate(n+1) (R04241, EC 6.3.2.17). Catalysed by dihydrofolate synthase / folylpolyglutamate synthase: folC.

Name of this pathway: Folate biosynthesis - Staphylococcus pseudintermedius ED99
KEGG pathway sdt00790
Class: Metabolism > Metabolism of cofactors and vitamins

## Modules complete in this genome
- Tetrahydrofolate biosynthesis, GTP => THF (M00126)
- Molybdenum cofactor biosynthesis, GTP => molybdenum cofactor (M00880)
- PreQ1 biosynthesis, GTP => 7-Aminomethyl-7-deazaguanine (M00988)
